AGORA 1.03 Bifidobacterium gallicum DSM 20093: Fatty acid synthesis
Organism: Bifidobacterium gallicum DSM 20093
12 reactions and 3 genes.

1. acyl-[acyl-carrier-protein] synthetase  (n-C12:0) (AACPS7), EC 6.2.1.
   acyl carrier protein + ATP + laurate → AMP + Dodecanoyl-ACP (n-C12:0ACP) + Diphosphate  (cytosol)

2. fatty-acid--CoA ligase (tetradecanoate) (FACOAL140)
   ATP + CoA + tetradecanoate (n-C14:0) ⇌ AMP + Diphosphate + Tetradecanoyl-CoA (n-C14:0CoA)  (cytosol)
   Genes: 561180.4.peg.1422 or 561180.4.peg.603 or 561180.4.peg.710

3. fatty-acid--CoA ligase (hexadecanoate) (FACOAL160), EC 6.2.1.3
   ATP + CoA + Hexadecanoate (n-C16:0) ⇌ AMP + Palmitoyl-CoA (n-C16:0CoA) + Diphosphate  (cytosol)
   Genes: 561180.4.peg.1422 or 561180.4.peg.603 or 561180.4.peg.710

4. Fatty-Acid- Coenzyme A Ligase (Hexadecenoate) (FACOAL161)
   ATP + CoA + Hexadecenoate (n-C16:1) ⇌ AMP + Hexadecenoyl-CoA (n-C16:1CoA) + Diphosphate  (cytosol)
   Genes: 561180.4.peg.1422 or 561180.4.peg.603 or 561180.4.peg.710

5. fatty-acid--CoA ligase (octadecanoate) (FACOAL180), EC 6.2.1.3
   ATP + CoA + octadecanoate (n-C18:0) ⇌ AMP + Diphosphate + Stearoyl-CoA (n-C18:0CoA)  (cytosol)
   Genes: 561180.4.peg.1422 or 561180.4.peg.603 or 561180.4.peg.710

6. fatty-acid--CoA ligase (octadecenoate) (FACOAL181)
   ATP + CoA + octadecenoate (n-C18:1) ⇌ AMP + Octadecenoyl-CoA (n-C18:1CoA) + Diphosphate  (cytosol)
   Genes: 561180.4.peg.1422 or 561180.4.peg.603 or 561180.4.peg.710

7. fatty-acid--CoA ligase (ANTEISO15) (FACOALAI15)
   ATP + CoA + Fatty acid (Anteiso-C15:0) ⇌ fa4coa,Anteiso-C15:0 CoA Anteisopentadecanoyl-CoA + AMP + Diphosphate  (cytosol)
   Genes: 561180.4.peg.1422 or 561180.4.peg.603 or 561180.4.peg.710

8. fatty-acid--CoA ligase (ANTEISO17) (FACOALAI17)
   ATP + CoA + Fatty acid (Anteiso-C17:0) ⇌ fa12coa,Anteiso-C17:0 CoA Anteisoheptadecanoyl-CoA + AMP + Diphosphate  (cytosol)
   Genes: 561180.4.peg.1422 or 561180.4.peg.603 or 561180.4.peg.710

9. fatty-acid--CoA ligase (ISO14) (FACOALI14)
   ATP + CoA + Fatty acid (Iso-C14:0) ⇌ AMP + fa1coa,Iso-C14:0 CoA Isotetradecanoyl-CoA + Diphosphate  (cytosol)
   Genes: 561180.4.peg.1422 or 561180.4.peg.603 or 561180.4.peg.710

10. fatty-acid--CoA ligase (ISO15) (FACOALI15)
   ATP + CoA + Fatty acid (Iso-C15:0) ⇌ AMP + fa3coa,Iso-C15:0 CoA Isopentadecanoyl-CoA + Diphosphate  (cytosol)
   Genes: 561180.4.peg.1422 or 561180.4.peg.603 or 561180.4.peg.710

11. fatty-acid--CoA ligase (ISO16) (FACOALI16)
   ATP + CoA + Fatty acid (iso-C16:0) ⇌ AMP + fa6coa,Iso-C16:0 CoA Isohexadecanoyl-CoA + Diphosphate  (cytosol)
   Genes: 561180.4.peg.1422 or 561180.4.peg.603 or 561180.4.peg.710

12. fatty-acid--CoA ligase (ISO17) (FACOALI17)
   ATP + CoA + Fatty acid (Iso-C17:0) ⇌ AMP + fa11coa, Iso-C17:0 CoA Isoheptadecanoyl-CoA + Diphosphate  (cytosol)
   Genes: 561180.4.peg.1422 or 561180.4.peg.603 or 561180.4.peg.710